A KEGG organism pathway
Organism: Actinobacillus lignieresii (Prokaryotes > Bacteria > other Gammaproteobacteria > Actinobacillus)
The steps and any description are KEGG's general ones. This genome's genes are matched to them by orthology.

Reaction sequence 1:
(1) Acetyl-[acyl-carrier protein] + Malonyl-[acyl-carrier protein] => Acetoacetyl-[acp]. Acetyl-[acyl-carrier protein] + Malonyl-[acyl-carrier protein] <=> Acetoacetyl-[acp] + CO2 + Acyl-carrier protein (R04355, EC 2.3.1.41). Catalysed by 3-oxoacyl-[acyl-carrier-protein] synthase I: fabB (NCTC10568_00238).
(2) Acetoacetyl-[acp] => (3R)-3-Hydroxybutanoyl-[acyl-carrier protein]. (3R)-3-Hydroxybutanoyl-[acyl-carrier protein] + NADP+ <=> Acetoacetyl-[acp] + NADPH + H+ (R04533, EC 1.1.1.100). Catalysed by 3-oxoacyl-[acyl-carrier protein] reductase: fabG_2 (NCTC10568_02388).
(3) (3R)-3-Hydroxybutanoyl-[acyl-carrier protein] => But-2-enoyl-[acyl-carrier protein]. (3R)-3-Hydroxybutanoyl-[acyl-carrier protein] <=> But-2-enoyl-[acyl-carrier protein] + H2O (R04428, EC 4.2.1.59). Catalysed by 3-hydroxyacyl-[acyl-carrier protein] dehydratase / trans-2-decenoyl-[acyl-carrier protein] isomerase: fabA (NCTC10568_02292); 3-hydroxyacyl-[acyl-carrier-protein] dehydratase: fabZ (NCTC10568_01111).
(4) But-2-enoyl-[acyl-carrier protein] => Butyryl-[acp]. Butyryl-[acp] + NAD+ <=> But-2-enoyl-[acyl-carrier protein] + NADH + H+ (R04429, EC 1.3.1.9). Catalysed by enoyl-[acyl-carrier protein] reductase I: fabI (NCTC10568_00677); enoyl-[acyl-carrier protein] reductase II: NCTC10568_00565. Alternatively: Butyryl-[acp] + NADP+ <=> But-2-enoyl-[acyl-carrier protein] + NADPH + H+ (R04430, EC 1.3.1.10). Catalysed by enoyl-[acyl-carrier protein] reductase I: fabI.
(5) Butyryl-[acp] + Malonyl-[acyl-carrier protein] => 3-Oxohexanoyl-[acp]. Butyryl-[acp] + Malonyl-[acyl-carrier protein] <=> 3-Oxohexanoyl-[acp] + CO2 + Acyl-carrier protein (R04952, EC 2.3.1.41). Catalysed by 3-oxoacyl-[acyl-carrier-protein] synthase I: fabB.
(6) 3-Oxohexanoyl-[acp] => (3R)-3-Hydroxyhexanoyl-[acyl-carrier protein]. (3R)-3-Hydroxyhexanoyl-[acyl-carrier protein] + NADP+ <=> 3-Oxohexanoyl-[acp] + NADPH + H+ (R04953, EC 1.1.1.100). Catalysed by 3-oxoacyl-[acyl-carrier protein] reductase: fabG_2.
(7) (3R)-3-Hydroxyhexanoyl-[acyl-carrier protein] => trans-Hex-2-enoyl-[acp]. (3R)-3-Hydroxyhexanoyl-[acyl-carrier protein] <=> trans-Hex-2-enoyl-[acp] + H2O (R04954, EC 4.2.1.59). Catalysed by 3-hydroxyacyl-[acyl-carrier protein] dehydratase / trans-2-decenoyl-[acyl-carrier protein] isomerase: fabA; 3-hydroxyacyl-[acyl-carrier-protein] dehydratase: fabZ.
(8) trans-Hex-2-enoyl-[acp] => Hexanoyl-[acp]. Hexanoyl-[acp] + NAD+ <=> trans-Hex-2-enoyl-[acp] + NADH + H+ (R04955, EC 1.3.1.9). Catalysed by enoyl-[acyl-carrier protein] reductase I: fabI; enoyl-[acyl-carrier protein] reductase II: NCTC10568_00565. Alternatively: Hexanoyl-[acp] + NADP+ <=> trans-Hex-2-enoyl-[acp] + NADPH + H+ (R04956, EC 1.3.1.10). Catalysed by enoyl-[acyl-carrier protein] reductase I: fabI.
(9) Hexanoyl-[acp] + Malonyl-[acyl-carrier protein] => 3-Oxooctanoyl-[acp]. Hexanoyl-[acp] + Malonyl-[acyl-carrier protein] <=> 3-Oxooctanoyl-[acp] + CO2 + Acyl-carrier protein (R04957, EC 2.3.1.41). Catalysed by 3-oxoacyl-[acyl-carrier-protein] synthase I: fabB.
(10) 3-Oxooctanoyl-[acp] => (3R)-3-Hydroxyoctanoyl-[acyl-carrier protein]. (3R)-3-Hydroxyoctanoyl-[acyl-carrier protein] + NADP+ <=> 3-Oxooctanoyl-[acp] + NADPH + H+ (R04536, EC 1.1.1.100). Catalysed by 3-oxoacyl-[acyl-carrier protein] reductase: fabG_2.
(11) (3R)-3-Hydroxyoctanoyl-[acyl-carrier protein] => trans-Oct-2-enoyl-[acp]. (3R)-3-Hydroxyoctanoyl-[acyl-carrier protein] <=> trans-Oct-2-enoyl-[acp] + H2O (R04537, EC 4.2.1.59). Catalysed by 3-hydroxyacyl-[acyl-carrier protein] dehydratase / trans-2-decenoyl-[acyl-carrier protein] isomerase: fabA; 3-hydroxyacyl-[acyl-carrier-protein] dehydratase: fabZ.
(12) trans-Oct-2-enoyl-[acp] => Octanoyl-[acp]. Octanoyl-[acp] + NAD+ <=> trans-Oct-2-enoyl-[acp] + NADH + H+ (R04958, EC 1.3.1.9). Catalysed by enoyl-[acyl-carrier protein] reductase I: fabI; enoyl-[acyl-carrier protein] reductase II: NCTC10568_00565. Alternatively: Octanoyl-[acp] + NADP+ <=> trans-Oct-2-enoyl-[acp] + NADPH + H+ (R04959, EC 1.3.1.10). Catalysed by enoyl-[acyl-carrier protein] reductase I: fabI.
(13) Octanoyl-[acp] + Malonyl-[acyl-carrier protein] => 3-Oxodecanoyl-[acp]. Octanoyl-[acp] + Malonyl-[acyl-carrier protein] <=> 3-Oxodecanoyl-[acp] + CO2 + Acyl-carrier protein (R04960, EC 2.3.1.41). Catalysed by 3-oxoacyl-[acyl-carrier-protein] synthase I: fabB.
(14) 3-Oxodecanoyl-[acp] => (3R)-3-Hydroxydecanoyl-[acyl-carrier protein]. (3R)-3-Hydroxydecanoyl-[acyl-carrier protein] + NADP+ <=> 3-Oxodecanoyl-[acp] + NADPH (R04534, EC 1.1.1.100). Catalysed by 3-oxoacyl-[acyl-carrier protein] reductase: fabG_2.
(15) (3R)-3-Hydroxydecanoyl-[acyl-carrier protein] => trans-Dec-2-enoyl-[acp]. (3R)-3-Hydroxydecanoyl-[acyl-carrier protein] <=> trans-Dec-2-enoyl-[acp] + H2O (R04535, EC 4.2.1.59). Catalysed by 3-hydroxyacyl-[acyl-carrier protein] dehydratase / trans-2-decenoyl-[acyl-carrier protein] isomerase: fabA; 3-hydroxyacyl-[acyl-carrier-protein] dehydratase: fabZ.
(16) trans-Dec-2-enoyl-[acp] => Decanoyl-[acp]. Decanoyl-[acp] + NAD+ <=> trans-Dec-2-enoyl-[acp] + NADH + H+ (R04961, EC 1.3.1.9). Catalysed by enoyl-[acyl-carrier protein] reductase I: fabI; enoyl-[acyl-carrier protein] reductase II: NCTC10568_00565. Alternatively: Decanoyl-[acp] + NADP+ <=> trans-Dec-2-enoyl-[acp] + NADPH + H+ (R04962, EC 1.3.1.10). Catalysed by enoyl-[acyl-carrier protein] reductase I: fabI.
(17) Decanoyl-[acp] + Malonyl-[acyl-carrier protein] => 3-Oxododecanoyl-[acp]. Decanoyl-[acp] + Malonyl-[acyl-carrier protein] <=> 3-Oxododecanoyl-[acp] + CO2 + Acyl-carrier protein (R04963, EC 2.3.1.41). Catalysed by 3-oxoacyl-[acyl-carrier-protein] synthase I: fabB.
(18) 3-Oxododecanoyl-[acp] => (3R)-3-Hydroxydodecanoyl-[acyl-carrier protein]. (3R)-3-Hydroxydodecanoyl-[acyl-carrier protein] + NADP+ <=> 3-Oxododecanoyl-[acp] + NADPH + H+ (R04964, EC 1.1.1.100). Catalysed by 3-oxoacyl-[acyl-carrier protein] reductase: fabG_2.
(19) (3R)-3-Hydroxydodecanoyl-[acyl-carrier protein] => trans-Dodec-2-enoyl-[acp]. (3R)-3-Hydroxydodecanoyl-[acyl-carrier protein] <=> trans-Dodec-2-enoyl-[acp] + H2O (R04965, EC 4.2.1.59). Catalysed by 3-hydroxyacyl-[acyl-carrier protein] dehydratase / trans-2-decenoyl-[acyl-carrier protein] isomerase: fabA; 3-hydroxyacyl-[acyl-carrier-protein] dehydratase: fabZ.
(20) trans-Dodec-2-enoyl-[acp] => Dodecanoyl-[acyl-carrier protein]. Dodecanoyl-[acyl-carrier protein] + NAD+ <=> trans-Dodec-2-enoyl-[acp] + NADH + H+ (R04724, EC 1.3.1.9). Catalysed by enoyl-[acyl-carrier protein] reductase I: fabI; enoyl-[acyl-carrier protein] reductase II: NCTC10568_00565. Alternatively: Dodecanoyl-[acyl-carrier protein] + NADP+ <=> trans-Dodec-2-enoyl-[acp] + NADPH + H+ (R04725, EC 1.3.1.10). Catalysed by enoyl-[acyl-carrier protein] reductase I: fabI.
(21) Dodecanoyl-[acyl-carrier protein] + Malonyl-[acyl-carrier protein] => 3-Oxotetradecanoyl-[acp]. Dodecanoyl-[acyl-carrier protein] + Malonyl-[acyl-carrier protein] <=> 3-Oxotetradecanoyl-[acp] + CO2 + Acyl-carrier protein (R04726, EC 2.3.1.41). Catalysed by 3-oxoacyl-[acyl-carrier-protein] synthase I: fabB.
(22) 3-Oxotetradecanoyl-[acp] => (3R)-3-Hydroxytetradecanoyl-[acyl-carrier protein]. (3R)-3-Hydroxytetradecanoyl-[acyl-carrier protein] + NADP+ <=> 3-Oxotetradecanoyl-[acp] + NADPH + H+ (R04566, EC 1.1.1.100). Catalysed by 3-oxoacyl-[acyl-carrier protein] reductase: fabG_2.
(23) (3R)-3-Hydroxytetradecanoyl-[acyl-carrier protein] => trans-Tetradec-2-enoyl-[acp]. (3R)-3-Hydroxytetradecanoyl-[acyl-carrier protein] <=> trans-Tetradec-2-enoyl-[acp] + H2O (R04568, EC 4.2.1.59). Catalysed by 3-hydroxyacyl-[acyl-carrier protein] dehydratase / trans-2-decenoyl-[acyl-carrier protein] isomerase: fabA; 3-hydroxyacyl-[acyl-carrier-protein] dehydratase: fabZ.
(24) trans-Tetradec-2-enoyl-[acp] => Tetradecanoyl-[acp]. Tetradecanoyl-[acp] + NAD+ <=> trans-Tetradec-2-enoyl-[acp] + NADH + H+ (R04966, EC 1.3.1.9). Catalysed by enoyl-[acyl-carrier protein] reductase I: fabI; enoyl-[acyl-carrier protein] reductase II: NCTC10568_00565. Alternatively: Tetradecanoyl-[acp] + NADP+ <=> trans-Tetradec-2-enoyl-[acp] + NADPH + H+ (R04967, EC 1.3.1.10). Catalysed by enoyl-[acyl-carrier protein] reductase I: fabI.
(25) Tetradecanoyl-[acp] + Malonyl-[acyl-carrier protein] => 3-Oxohexadecanoyl-[acp]. Tetradecanoyl-[acp] + Malonyl-[acyl-carrier protein] <=> 3-Oxohexadecanoyl-[acp] + CO2 + Acyl-carrier protein (R04968, EC 2.3.1.41). Catalysed by 3-oxoacyl-[acyl-carrier-protein] synthase I: fabB.
(26) 3-Oxohexadecanoyl-[acp] => (3R)-3-Hydroxypalmitoyl-[acyl-carrier protein]. (3R)-3-Hydroxypalmitoyl-[acyl-carrier protein] + NADP+ <=> 3-Oxohexadecanoyl-[acp] + NADPH + H+ (R04543, EC 1.1.1.100). Catalysed by 3-oxoacyl-[acyl-carrier protein] reductase: fabG_2.
(27) (3R)-3-Hydroxypalmitoyl-[acyl-carrier protein] => trans-Hexadec-2-enoyl-[acp]. (3R)-3-Hydroxypalmitoyl-[acyl-carrier protein] <=> trans-Hexadec-2-enoyl-[acp] + H2O (R04544, EC 4.2.1.59). Catalysed by 3-hydroxyacyl-[acyl-carrier protein] dehydratase / trans-2-decenoyl-[acyl-carrier protein] isomerase: fabA; 3-hydroxyacyl-[acyl-carrier-protein] dehydratase: fabZ.
(28) trans-Hexadec-2-enoyl-[acp] => Hexadecanoyl-[acp]. Hexadecanoyl-[acp] + NAD+ <=> trans-Hexadec-2-enoyl-[acp] + NADH + H+ (R04969, EC 1.3.1.9). Catalysed by enoyl-[acyl-carrier protein] reductase I: fabI; enoyl-[acyl-carrier protein] reductase II: NCTC10568_00565. Alternatively: Hexadecanoyl-[acp] + NADP+ <=> trans-Hexadec-2-enoyl-[acp] + NADPH + H+ (R04970, EC 1.3.1.10). Catalysed by enoyl-[acyl-carrier protein] reductase I: fabI.

Reaction sequence 2 (genes listed for only part of it):
(1) Acetyl-CoA => Malonyl-CoA. ATP + Acetyl-CoA + HCO3- <=> ADP + Orthophosphate + Malonyl-CoA (R00742, EC 6.4.1.2). Catalysed by acetyl-CoA carboxylase, biotin carboxylase subunit: accC (NCTC10568_02262); acetyl-CoA carboxylase carboxyl transferase subunit alpha: accA (NCTC10568_01846); acetyl-CoA carboxylase carboxyl transferase subunit beta: accD (NCTC10568_00824); acetyl-CoA carboxylase biotin carboxyl carrier protein: accB (NCTC10568_02261).
(2) Malonyl-CoA => Malonyl-[acyl-carrier protein]. Malonyl-CoA + Acyl-carrier protein <=> CoA + Malonyl-[acyl-carrier protein] (R01626, EC 2.3.1.39). Catalysed by [acyl-carrier-protein] S-malonyltransferase: fabD (NCTC10568_02389).
(3) From the substrate of step 1: Acetyl-CoA => Acetyl-[acyl-carrier protein]. Reaction R01624. No gene is listed for this step.
(4) Acetyl-[acyl-carrier protein] + Malonyl-[acyl-carrier protein] => Acetoacetyl-[acp]. Reaction R04355 (fabB), as in step 1 of reaction sequence 1.
  Alternative to steps 3-4: Acetyl-CoA + Malonyl-[acyl-carrier protein] => Acetoacetyl-[acp]. Acetyl-CoA + Malonyl-[acyl-carrier protein] <=> Acetoacetyl-[acp] + CoA + CO2 (R10707, EC 2.3.1.180). Catalysed by 3-oxoacyl-[acyl-carrier-protein] synthase III: fabH (NCTC10568_01719).

Reaction sequence 3 (genes listed for only part of it):
(1) Palmitoyl-CoA => trans-Hexadec-2-enoyl-CoA. Reaction R01279. No gene is listed for this step.
(2) trans-Hexadec-2-enoyl-CoA <=> (S)-3-Hydroxyhexadecanoyl-CoA. (S)-3-Hydroxyhexadecanoyl-CoA <=> trans-Hexadec-2-enoyl-CoA + H2O (R04738, EC 4.2.1.17). Catalysed by 3-hydroxyacyl-CoA dehydrogenase / enoyl-CoA hydratase / 3-hydroxybutyryl-CoA epimerase: fadJ (NCTC10568_00408).
(3) (S)-3-Hydroxyhexadecanoyl-CoA <=> 3-Oxopalmitoyl-CoA. (S)-3-Hydroxyhexadecanoyl-CoA + NAD+ <=> 3-Oxopalmitoyl-CoA + NADH + H+ (R04737, EC 1.1.1.35). Catalysed by 3-hydroxyacyl-CoA dehydrogenase / enoyl-CoA hydratase / 3-hydroxybutyryl-CoA epimerase: fadJ.
(4) 3-Oxopalmitoyl-CoA <=> Tetradecanoyl-CoA + Acetyl-CoA. Tetradecanoyl-CoA + Acetyl-CoA <=> CoA + 3-Oxopalmitoyl-CoA (R03991, EC 2.3.1.16). Catalysed by acetyl-CoA acyltransferase: fadI (NCTC10568_00409).
(5) Tetradecanoyl-CoA => trans-Tetradec-2-enoyl-CoA. Reaction R03990. No gene is listed for this step.
(6) trans-Tetradec-2-enoyl-CoA <=> (S)-3-Hydroxytetradecanoyl-CoA. (S)-3-Hydroxytetradecanoyl-CoA <=> trans-Tetradec-2-enoyl-CoA + H2O (R04740, EC 4.2.1.17). Catalysed by 3-hydroxyacyl-CoA dehydrogenase / enoyl-CoA hydratase / 3-hydroxybutyryl-CoA epimerase: fadJ.
(7) (S)-3-Hydroxytetradecanoyl-CoA <=> 3-Oxotetradecanoyl-CoA. (S)-3-Hydroxytetradecanoyl-CoA + NAD+ <=> 3-Oxotetradecanoyl-CoA + NADH (R04739, EC 1.1.1.35). Catalysed by 3-hydroxyacyl-CoA dehydrogenase / enoyl-CoA hydratase / 3-hydroxybutyryl-CoA epimerase: fadJ.
(8) 3-Oxotetradecanoyl-CoA <=> Lauroyl-CoA + Acetyl-CoA. Lauroyl-CoA + Acetyl-CoA <=> CoA + 3-Oxotetradecanoyl-CoA (R03858, EC 2.3.1.16). Catalysed by acetyl-CoA acyltransferase: fadI.
(9) Lauroyl-CoA => 2-trans-Dodecenoyl-CoA. Reaction R03857. No gene is listed for this step.
(10) 2-trans-Dodecenoyl-CoA <=> (S)-3-Hydroxydodecanoyl-CoA. (S)-3-Hydroxydodecanoyl-CoA <=> 2-trans-Dodecenoyl-CoA + H2O (R04170, EC 4.2.1.17). Catalysed by 3-hydroxyacyl-CoA dehydrogenase / enoyl-CoA hydratase / 3-hydroxybutyryl-CoA epimerase: fadJ.
(11) (S)-3-Hydroxydodecanoyl-CoA <=> 3-Oxododecanoyl-CoA. (S)-3-Hydroxydodecanoyl-CoA + NAD+ <=> 3-Oxododecanoyl-CoA + NADH + H+ (R04741, EC 1.1.1.35). Catalysed by 3-hydroxyacyl-CoA dehydrogenase / enoyl-CoA hydratase / 3-hydroxybutyryl-CoA epimerase: fadJ.
(12) 3-Oxododecanoyl-CoA <=> Decanoyl-CoA + Acetyl-CoA. Decanoyl-CoA + Acetyl-CoA <=> CoA + 3-Oxododecanoyl-CoA (R04742, EC 2.3.1.16). Catalysed by acetyl-CoA acyltransferase: fadI.
(13) Decanoyl-CoA => trans-Dec-2-enoyl-CoA. Reaction R04754. No gene is listed for this step.
(14) trans-Dec-2-enoyl-CoA <=> (S)-Hydroxydecanoyl-CoA. (S)-Hydroxydecanoyl-CoA <=> trans-Dec-2-enoyl-CoA + H2O (R04744, EC 4.2.1.17). Catalysed by 3-hydroxyacyl-CoA dehydrogenase / enoyl-CoA hydratase / 3-hydroxybutyryl-CoA epimerase: fadJ.
(15) (S)-Hydroxydecanoyl-CoA <=> 3-Oxodecanoyl-CoA. Reaction R04743. No gene is listed for this step.
(16) 3-Oxodecanoyl-CoA <=> Octanoyl-CoA + Acetyl-CoA. Octanoyl-CoA + Acetyl-CoA <=> CoA + 3-Oxodecanoyl-CoA (R03778, EC 2.3.1.16). Catalysed by acetyl-CoA acyltransferase: fadI.
(17) Octanoyl-CoA => trans-Oct-2-enoyl-CoA. Reaction R03777. No gene is listed for this step.
(18) trans-Oct-2-enoyl-CoA <=> (S)-3-Hydroxyoctanoyl-CoA. (S)-3-Hydroxyoctanoyl-CoA <=> trans-Oct-2-enoyl-CoA + H2O (R04746, EC 4.2.1.17). Catalysed by 3-hydroxyacyl-CoA dehydrogenase / enoyl-CoA hydratase / 3-hydroxybutyryl-CoA epimerase: fadJ.
(19) (S)-3-Hydroxyoctanoyl-CoA <=> 3-Oxooctanoyl-CoA. (S)-3-Hydroxyoctanoyl-CoA + NAD+ <=> 3-Oxooctanoyl-CoA + NADH + H+ (R04745, EC 1.1.1.35). Catalysed by 3-hydroxyacyl-CoA dehydrogenase / enoyl-CoA hydratase / 3-hydroxybutyryl-CoA epimerase: fadJ.
(20) 3-Oxooctanoyl-CoA <=> Hexanoyl-CoA + Acetyl-CoA. Hexanoyl-CoA + Acetyl-CoA <=> CoA + 3-Oxooctanoyl-CoA (R04747, EC 2.3.1.16). Catalysed by acetyl-CoA acyltransferase: fadI.
(21) Hexanoyl-CoA => trans-Hex-2-enoyl-CoA. Reaction R04751. No gene is listed for this step.
(22) trans-Hex-2-enoyl-CoA <=> (S)-Hydroxyhexanoyl-CoA. (S)-Hydroxyhexanoyl-CoA <=> trans-Hex-2-enoyl-CoA + H2O (R04749, EC 4.2.1.17). Catalysed by 3-hydroxyacyl-CoA dehydrogenase / enoyl-CoA hydratase / 3-hydroxybutyryl-CoA epimerase: fadJ.
(23) (S)-Hydroxyhexanoyl-CoA <=> 3-Oxohexanoyl-CoA. (S)-Hydroxyhexanoyl-CoA + NAD+ <=> 3-Oxohexanoyl-CoA + NADH + H+ (R04748, EC 1.1.1.35). Catalysed by 3-hydroxyacyl-CoA dehydrogenase / enoyl-CoA hydratase / 3-hydroxybutyryl-CoA epimerase: fadJ.
(24) 3-Oxohexanoyl-CoA <=> Butanoyl-CoA + Acetyl-CoA. Acetyl-CoA + Butanoyl-CoA <=> CoA + 3-Oxohexanoyl-CoA (R01177, EC 2.3.1.16). Catalysed by acetyl-CoA acyltransferase: fadI.
(25) Butanoyl-CoA <=> Crotonoyl-CoA. Reaction R01175. No gene is listed for this step.
(26) Crotonoyl-CoA <=> (S)-3-Hydroxybutanoyl-CoA. (S)-3-Hydroxybutanoyl-CoA <=> Crotonoyl-CoA + H2O (R03026, EC 4.2.1.17). Catalysed by 3-hydroxyacyl-CoA dehydrogenase / enoyl-CoA hydratase / 3-hydroxybutyryl-CoA epimerase: fadJ.
(27) (S)-3-Hydroxybutanoyl-CoA <=> Acetoacetyl-CoA. (S)-3-Hydroxybutanoyl-CoA + NAD+ <=> Acetoacetyl-CoA + NADH + H+ (R01975, EC 1.1.1.35). Catalysed by 3-hydroxyacyl-CoA dehydrogenase / enoyl-CoA hydratase / 3-hydroxybutyryl-CoA epimerase: fadJ.
(28) Acetoacetyl-CoA <=> Acetyl-CoA. 2 Acetyl-CoA <=> CoA + Acetoacetyl-CoA (R00238, EC 2.3.1.16). Catalysed by acetyl-CoA acyltransferase: fadI.

Further reactions:
  Hexadecanoic acid => Palmitoyl-CoA. ATP + Hexadecanoic acid + CoA <=> AMP + Palmitoyl-CoA + Diphosphate (R01280, EC 6.2.1.3). Catalysed by long-chain-fatty-acid---CoA ligase: lcfA (NCTC10568_01122), fAA1 (NCTC10568_01811).
  Hexadecanoyl-[acp] => 3-Oxostearoyl-[acp]. Hexadecanoyl-[acp] + Malonyl-[acyl-carrier protein] <=> 3-Oxostearoyl-[acp] + Acyl-carrier protein + CO2 (R07762, EC 2.3.1.41). Catalysed by 3-oxoacyl-[acyl-carrier-protein] synthase I: fabB.
  3-Oxostearoyl-[acp] => (3R)-3-Hydroxyoctadecanoyl-[acyl-carrier protein]. 3-Oxostearoyl-[acp] + NADPH + H+ <=> (3R)-3-Hydroxyoctadecanoyl-[acyl-carrier protein] + NADP+ (R07763, EC 1.1.1.100). Catalysed by 3-oxoacyl-[acyl-carrier protein] reductase: fabG_2.
  (3R)-3-Hydroxyoctadecanoyl-[acyl-carrier protein] => (2E)-Octadecenoyl-[acp]. (3R)-3-Hydroxyoctadecanoyl-[acyl-carrier protein] <=> (2E)-Octadecenoyl-[acp] + H2O (R07764, EC 2.3.1.-, 4.2.1.-). Catalysed by 3-hydroxyacyl-[acyl-carrier-protein] dehydratase: fabZ.
  (2E)-Octadecenoyl-[acp] => Octadecanoyl-[acyl-carrier protein]. (2E)-Octadecenoyl-[acp] + NADH + H+ <=> Octadecanoyl-[acyl-carrier protein] + NAD+ (R07765, EC 1.3.1.9). Catalysed by enoyl-[acyl-carrier protein] reductase I: fabI; enoyl-[acyl-carrier protein] reductase II: NCTC10568_00565.

The pathway described above: Fatty acid metabolism - Actinobacillus lignieresii
KEGG pathway alig01212
Class: Pathway map

Modules complete in this genome:
  beta-Oxidation, acyl-CoA synthesis (M00086)
  Fatty acid biosynthesis, initiation (M00082)
  Fatty acid biosynthesis, elongation (M00083)
